# Metabolic pathways - Acidihalobacter prosperus (part 4 of 7)
KEGG pathway aprs01100
Organism: Acidihalobacter prosperus (Prokaryotes > Bacteria > other Gammaproteobacteria > Acidihalobacter)
Projected from a reference pathway through KEGG orthologs, so not all of it need apply to this organism.

C5 isoprenoid biosynthesis, non-mevalonate pathway (module M00096, partly present):
(2) 1-Deoxy-D-xylulose 5-phosphate <=> 2-C-Methyl-D-erythritol 4-phosphate. 2-C-Methyl-D-erythritol 4-phosphate + NADP+ <=> 1-Deoxy-D-xylulose 5-phosphate + NADPH + H+ (R05688, EC 1.1.1.267). Catalysed by 1-deoxy-D-xylulose-5-phosphate reductoisomerase: BI364_10700.
(3) 2-C-Methyl-D-erythritol 4-phosphate <=> 4-(Cytidine 5'-diphospho)-2-C-methyl-D-erythritol. 2-C-Methyl-D-erythritol 4-phosphate + CTP <=> 4-(Cytidine 5'-diphospho)-2-C-methyl-D-erythritol + Diphosphate (R05633, EC 2.7.7.60). Catalysed by 2-C-methyl-D-erythritol 4-phosphate cytidylyltransferase: BI364_09740.
(4) 4-(Cytidine 5'-diphospho)-2-C-methyl-D-erythritol <=> 2-Phospho-4-(cytidine 5'-diphospho)-2-C-methyl-D-erythritol. 4-(Cytidine 5'-diphospho)-2-C-methyl-D-erythritol + ATP <=> 2-Phospho-4-(cytidine 5'-diphospho)-2-C-methyl-D-erythritol + ADP (R05634, EC 2.7.1.148). Catalysed by 4-diphosphocytidyl-2-C-methyl-D-erythritol kinase: BI364_01910.
(5) 2-Phospho-4-(cytidine 5'-diphospho)-2-C-methyl-D-erythritol <=> 2-C-Methyl-D-erythritol 2,4-cyclodiphosphate. 2-Phospho-4-(cytidine 5'-diphospho)-2-C-methyl-D-erythritol <=> 2-C-Methyl-D-erythritol 2,4-cyclodiphosphate + CMP (R05637, EC 4.6.1.12). Catalysed by 2-C-methyl-D-erythritol 2,4-cyclodiphosphate synthase: BI364_04130.
(6) 2-C-Methyl-D-erythritol 2,4-cyclodiphosphate <=> 1-Hydroxy-2-methyl-2-butenyl 4-diphosphate. 2-C-Methyl-D-erythritol 2,4-cyclodiphosphate + 2 Reduced ferredoxin <=> 1-Hydroxy-2-methyl-2-butenyl 4-diphosphate + H2O + 2 Oxidized ferredoxin (R08689, EC 1.17.7.1). Catalysed by (E)-4-hydroxy-3-methylbut-2-enyl-diphosphate synthase: BI364_08085. Alternatively: 1-Hydroxy-2-methyl-2-butenyl 4-diphosphate + H2O + Oxidized flavodoxin <=> 2-C-Methyl-D-erythritol 2,4-cyclodiphosphate + Reduced flavodoxin (R10859, EC 1.17.7.3). Catalysed by (E)-4-hydroxy-3-methylbut-2-enyl-diphosphate synthase: BI364_08085.
(7) 1-Hydroxy-2-methyl-2-butenyl 4-diphosphate <=> Isopentenyl diphosphate. 1-Hydroxy-2-methyl-2-butenyl 4-diphosphate + 2 Reduced ferredoxin + 2 H+ <=> Isopentenyl diphosphate + 2 Oxidized ferredoxin + H2O (R05884, EC 1.17.7.4). Catalysed by 4-hydroxy-3-methylbut-2-en-1-yl diphosphate reductase: BI364_16980.
(8) Isopentenyl diphosphate <=> Dimethylallyl diphosphate. Reaction R01123. No gene is listed for this step.

Siroheme biosynthesis, glutamyl-tRNA => siroheme (module M00846, partly present):
(1) L-Glutamyl-tRNA(Glu) <=> (S)-4-Amino-5-oxopentanoate. Reaction R04109 (BI364_01895), as in step 2 of module M00121.
(2) (S)-4-Amino-5-oxopentanoate <=> 5-Aminolevulinate. Reaction R02272. No gene is listed for this step.
(3) 5-Aminolevulinate <=> Porphobilinogen. Reaction R00036 (BI364_00645), as in step 4 of module M00121.
(4) Porphobilinogen <=> Hydroxymethylbilane. Reaction R00084 (BI364_00070), as in step 5 of module M00121.
(5) Hydroxymethylbilane <=> Uroporphyrinogen III. Reaction R03165 (BI364_00065, BI364_05285), as in step 6 of module M00121.
(6) Uroporphyrinogen III <=> Precorrin 2. 2 S-Adenosyl-L-methionine + Uroporphyrinogen III <=> 2 S-Adenosyl-L-homocysteine + Precorrin 2 (R03194, EC 2.1.1.107). Catalysed by uroporphyrin-III C-methyltransferase / precorrin-2 dehydrogenase / sirohydrochlorin ferrochelatase: BI364_05150, BI364_05275, BI364_07465; uroporphyrin-III C-methyltransferase: BI364_05280; uroporphyrin-III C-methyltransferase: BI364_00060.
(7) Precorrin 2 <=> Sirohydrochlorin. Precorrin 2 + NAD+ <=> Sirohydrochlorin + NADH + H+ (R03947, EC 1.3.1.76). Catalysed by uroporphyrin-III C-methyltransferase / precorrin-2 dehydrogenase / sirohydrochlorin ferrochelatase: BI364_05150, BI364_05275, BI364_07465.
(8) Sirohydrochlorin <=> Siroheme. Siroheme + 2 H+ <=> Fe2+ + Sirohydrochlorin (R02864, EC 4.99.1.4). Catalysed by uroporphyrin-III C-methyltransferase / precorrin-2 dehydrogenase / sirohydrochlorin ferrochelatase: BI364_05150, BI364_05275, BI364_07465.

Heme biosynthesis, bacteria, glutamyl-tRNA => coproporphyrin III => heme (module M00926, partly present):
(1) L-Glutamyl-tRNA(Glu) <=> (S)-4-Amino-5-oxopentanoate. Reaction R04109 (BI364_01895), as in step 2 of module M00121.
(2) (S)-4-Amino-5-oxopentanoate <=> 5-Aminolevulinate. Reaction R02272. No gene is listed for this step.
(3) 5-Aminolevulinate <=> Porphobilinogen. Reaction R00036 (BI364_00645), as in step 4 of module M00121.
(4) Porphobilinogen <=> Hydroxymethylbilane. Reaction R00084 (BI364_00070), as in step 5 of module M00121.
(5) Hydroxymethylbilane <=> Uroporphyrinogen III. Reaction R03165 (BI364_00065, BI364_05285), as in step 6 of module M00121.
(6) Uroporphyrinogen III <=> Coproporphyrinogen III. Reaction R03197 (BI364_00970), as in step 7 of module M00121.
(7) Coproporphyrinogen III <=> Coproporphyrin III. Coproporphyrinogen III + 3 Oxygen <=> Coproporphyrin III + 3 Hydrogen peroxide (R04178, EC 1.3.3.15). Catalysed by protoporphyrinogen/coproporphyrinogen III oxidase: BI364_04445.
(8) Coproporphyrin III <=> Fe-coproporphyrin III. Fe-coproporphyrin III + 2 H+ <=> Coproporphyrin III + Fe2+ (R11329, EC 4.99.1.9). Catalysed by protoporphyrin/coproporphyrin ferrochelatase: BI364_16520.
(9) Fe-coproporphyrin III <=> Heme. Reaction R11522. No gene is listed for this step.

Ubiquinone biosynthesis, O2-independent, prokaryotes, chorismate (+ polyprenyl-PP) => ubiquinol (module M00989, partly present):
(1) Chorismate <=> 4-Hydroxybenzoate. Reaction R01302 (BI364_16220), as in step 1 of module M00117.
(2) 4-Hydroxybenzoate + all-trans-Polyprenyl diphosphate <=> 4-Hydroxy-3-polyprenylbenzoate. Reaction R05000. No gene is listed for this step.
(3) 4-Hydroxy-3-polyprenylbenzoate <=> 2-Polyprenylphenol. Reaction R04985 (BI364_00035, BI364_03945), as in step 3 of module M00117.
(4) 2-Polyprenylphenol <=> 2-Polyprenyl-6-hydroxyphenol. 2-Polyprenylphenol + Prephenate + Acceptor <=> 2-Polyprenyl-6-hydroxyphenol + Phenylpyruvate + CO2 + Reduced acceptor (R13439, EC 1.97.1.15). Catalysed by 2-(all-trans-polyprenyl)phenol 6-hydroxylase (prephenate) UbiU: BI364_05080; 2-(all-trans-polyprenyl)phenol 6-hydroxylase (prephenate) UbiV: BI364_05085.
(5) 2-Polyprenyl-6-hydroxyphenol <=> 2-Polyprenyl-6-methoxyphenol. Reaction R08769 (BI364_06335), as in step 5 of module M00117.
(6) 2-Polyprenyl-6-methoxyphenol <=> 2-Methoxy-6-all-trans-polyprenyl-1,4-benzoquinol. 2-Polyprenyl-6-methoxyphenol + Prephenate + Acceptor <=> 2-Methoxy-6-all-trans-polyprenyl-1,4-benzoquinol + Phenylpyruvate + CO2 + Reduced acceptor (R13440, EC 1.97.1.15). Catalysed by 2-(all-trans-polyprenyl)phenol 6-hydroxylase (prephenate) UbiU: BI364_05080; 2-(all-trans-polyprenyl)phenol 6-hydroxylase (prephenate) UbiV: BI364_05085.
(7) 2-Methoxy-6-all-trans-polyprenyl-1,4-benzoquinol <=> 5-Methoxy-2-methyl-3-(all-trans-polyprenyl)benzene-1,4-diol. Reaction R09737 (BI364_00200), as in step 7 of module M00117.
(8) 5-Methoxy-2-methyl-3-(all-trans-polyprenyl)benzene-1,4-diol <=> 3-Demethylubiquinol. 5-Methoxy-2-methyl-3-(all-trans-polyprenyl)benzene-1,4-diol + Prephenate + Acceptor <=> 3-Demethylubiquinol + Phenylpyruvate + CO2 + Reduced acceptor (R13441, EC 1.97.1.15). Catalysed by 2-(all-trans-polyprenyl)phenol 6-hydroxylase (prephenate) UbiU: BI364_05080; 2-(all-trans-polyprenyl)phenol 6-hydroxylase (prephenate) UbiV: BI364_05085.
(9) 3-Demethylubiquinol <=> Ubiquinol. Reaction R12657 (BI364_06335), as in step 9 of module M00117.

Shikimate pathway, phosphoenolpyruvate + erythrose-4P => chorismate (module M00022, partly present):
(1) Phosphoenolpyruvate + D-Erythrose 4-phosphate <=> 2-Dehydro-3-deoxy-D-arabino-heptonate 7-phosphate. Phosphoenolpyruvate + D-Erythrose 4-phosphate + H2O <=> 2-Dehydro-3-deoxy-D-arabino-heptonate 7-phosphate + Orthophosphate (R01826, EC 2.5.1.54). Catalysed by 3-deoxy-7-phosphoheptulonate synthase: BI364_14655.
(2) 2-Dehydro-3-deoxy-D-arabino-heptonate 7-phosphate <=> 3-Dehydroquinate. 2-Dehydro-3-deoxy-D-arabino-heptonate 7-phosphate <=> 3-Dehydroquinate + Orthophosphate (R03083, EC 4.2.3.4). Catalysed by 3-dehydroquinate synthase: BI364_00925.
(3) 3-Dehydroquinate <=> 3-Dehydroshikimate. 3-Dehydroquinate <=> 3-Dehydroshikimate + H2O (R03084, EC 4.2.1.10). Catalysed by 3-dehydroquinate dehydratase II: BI364_02545.
(4) 3-Dehydroshikimate <=> Shikimate. Shikimate + NADP+ <=> 3-Dehydroshikimate + NADPH + H+ (R02413, EC 1.1.1.25). Catalysed by shikimate dehydrogenase: BI364_00640.
(5) Shikimate <=> Shikimate 3-phosphate. ATP + Shikimate <=> ADP + Shikimate 3-phosphate (R02412, EC 2.7.1.71). Catalysed by shikimate kinase: aroK (BI364_00930).
(6) Shikimate 3-phosphate <=> 5-O-(1-Carboxyvinyl)-3-phosphoshikimate. Reaction R03460. No gene is listed for this step.
(7) 5-O-(1-Carboxyvinyl)-3-phosphoshikimate <=> Chorismate. 5-O-(1-Carboxyvinyl)-3-phosphoshikimate <=> Chorismate + Orthophosphate (R01714, EC 4.2.3.5). Catalysed by chorismate synthase: BI364_05345.

De novo pyrimidine biosynthesis, glutamine (+ PRPP) => UMP (module M00051, partly present):
(1) L-Glutamine <=> Carbamoyl phosphate. 2 ATP + L-Glutamine + HCO3- + H2O <=> 2 ADP + Orthophosphate + L-Glutamate + Carbamoyl phosphate (R00575, EC 6.3.5.5). Catalysed by carbamoyl-phosphate synthase large subunit: BI364_05710; carbamoyl-phosphate synthase small subunit: BI364_05705.
(2) Carbamoyl phosphate <=> N-Carbamoyl-L-aspartate. Carbamoyl phosphate + L-Aspartate <=> Orthophosphate + N-Carbamoyl-L-aspartate (R01397, EC 2.1.3.2). Catalysed by aspartate carbamoyltransferase catalytic subunit: BI364_01375.
(3) N-Carbamoyl-L-aspartate <=> (S)-Dihydroorotate. (S)-Dihydroorotate + H2O <=> N-Carbamoyl-L-aspartate (R01993, EC 3.5.2.3). Catalysed by dihydroorotase: BI364_01370, BI364_05870.
(4) (S)-Dihydroorotate <=> Orotate. (S)-Dihydroorotate + NAD+ <=> Orotate + H+ + NADH (R01869, EC 1.3.1.14). Catalysed by dihydroorotate dehydrogenase electron transfer subunit: BI364_01365; dihydroorotate dehydrogenase (NAD+) catalytic subunit: BI364_16160.
(5) Orotate + 5-Phospho-alpha-D-ribose 1-diphosphate <=> Orotidine 5'-phosphate. Orotidine 5'-phosphate + Diphosphate <=> Orotate + 5-Phospho-alpha-D-ribose 1-diphosphate (R01870, EC 2.4.2.10). Catalysed by orotate phosphoribosyltransferase: BI364_00565.
(6) Orotidine 5'-phosphate <=> UMP. Orotidine 5'-phosphate <=> UMP + CO2 (R00965, EC 4.1.1.23). Catalysed by orotidine-5'-phosphate decarboxylase: BI364_06405.

Thiamine biosynthesis, prokaryotes, AIR (+ DXP/glycine) => TMP/TPP (module M00895, partly present):
(1) Sulfur-carrier protein <=> Adenylyl-[sulfur-carrier protein]. Reaction R07459. No gene is listed for this step.
(2) Adenylyl-[sulfur-carrier protein] <=> Thiocarboxy-[sulfur-carrier protein]. Reaction R07461. No gene is listed for this step.
(3) New starting compound: Glycine <=> Iminoglycine. Glycine + Oxygen <=> Iminoglycine + Hydrogen peroxide (R07463, EC 1.4.3.19). Catalysed by glycine oxidase: BI364_02330.
(4) 1-Deoxy-D-xylulose 5-phosphate + Iminoglycine + Thiocarboxy-[sulfur-carrier protein] <=> 2-[(2R,5Z)-2-Carboxy-4-methylthiazol-5(2H)-ylidene]ethyl phosphate. 1-Deoxy-D-xylulose 5-phosphate + Iminoglycine + Thiocarboxy-[sulfur-carrier protein] <=> 2-[(2R,5Z)-2-Carboxy-4-methylthiazol-5(2H)-ylidene]ethyl phosphate + Sulfur-carrier protein + 2 H2O (R10247, EC 2.8.1.10). Catalysed by thiazole synthase: BI364_15070.
(5) 2-[(2R,5Z)-2-Carboxy-4-methylthiazol-5(2H)-ylidene]ethyl phosphate <=> 2-(2-Carboxy-4-methylthiazol-5-yl)ethyl phosphate. Reaction R09977. No gene is listed for this step.
(6) New starting compound: Aminoimidazole ribotide <=> 4-Amino-2-methyl-5-(phosphooxymethyl)pyrimidine. Aminoimidazole ribotide + S-Adenosyl-L-methionine <=> 4-Amino-2-methyl-5-(phosphooxymethyl)pyrimidine + 5'-Deoxyadenosine + L-Methionine + Formate + CO (R03472, EC 4.1.99.17). Catalysed by phosphomethylpyrimidine synthase: BI364_02740.
(7) 4-Amino-2-methyl-5-(phosphooxymethyl)pyrimidine <=> 4-Amino-5-hydroxymethyl-2-methylpyrimidine diphosphate. ATP + 4-Amino-2-methyl-5-(phosphooxymethyl)pyrimidine <=> ADP + 4-Amino-5-hydroxymethyl-2-methylpyrimidine diphosphate (R04509, EC 2.7.4.7). Catalysed by hydroxymethylpyrimidine/phosphomethylpyrimidine kinase: BI364_14815.
(8) 4-Amino-5-hydroxymethyl-2-methylpyrimidine diphosphate + 2-(2-Carboxy-4-methylthiazol-5-yl)ethyl phosphate <=> Thiamin monophosphate. 4-Amino-5-hydroxymethyl-2-methylpyrimidine diphosphate + 2-(2-Carboxy-4-methylthiazol-5-yl)ethyl phosphate <=> Thiamin monophosphate + Diphosphate + CO2 (R10712, EC 2.5.1.3). Catalysed by thiamine-phosphate pyrophosphorylase: BI364_14820.
(9) Thiamin monophosphate <=> Thiamin diphosphate. ATP + Thiamin monophosphate <=> ADP + Thiamin diphosphate (R00617, EC 2.7.4.16). Catalysed by thiamine-monophosphate kinase: BI364_04195.

Pantothenate biosynthesis, valine/L-aspartate => pantothenate (module M00119, partly present):
(1) L-Valine <=> 3-Methyl-2-oxobutanoic acid. Reaction R01214 (BI364_02635, BI364_16615), as in step 5 of module M00019.
(2) 3-Methyl-2-oxobutanoic acid <=> 2-Dehydropantoate. 5,10-Methylenetetrahydrofolate + 3-Methyl-2-oxobutanoic acid + H2O <=> Tetrahydrofolate + 2-Dehydropantoate (R01226, EC 2.1.2.11). Catalysed by 3-methyl-2-oxobutanoate hydroxymethyltransferase: BI364_11800.
(3) 2-Dehydropantoate <=> (R)-Pantoate. Reaction R02472. No gene is listed for this step.
(4) New starting compound: L-Aspartate <=> beta-Alanine. L-Aspartate <=> beta-Alanine + CO2 (R00489, EC 4.1.1.15). Catalysed by glutamate decarboxylase: BI364_04395.
(5) (R)-Pantoate + beta-Alanine <=> Pantothenate. ATP + (R)-Pantoate + beta-Alanine <=> AMP + Diphosphate + Pantothenate (R02473, EC 6.3.2.1). Catalysed by pantoate--beta-alanine ligase: BI364_11795.

Pyridoxal phosphate biosynthesis, erythrose-4P => pyridoxal-P (module M00124, partly present):
(1) D-Erythrose 4-phosphate <=> 4-Phospho-D-erythronate. Reaction R01825. No gene is listed for this step.
(2) 4-Phospho-D-erythronate <=> 2-Oxo-3-hydroxy-4-phosphobutanoate. Reaction R04210. No gene is listed for this step.
(3) 2-Oxo-3-hydroxy-4-phosphobutanoate <=> O-Phospho-4-hydroxy-L-threonine. O-Phospho-4-hydroxy-L-threonine + 2-Oxoglutarate <=> 2-Oxo-3-hydroxy-4-phosphobutanoate + L-Glutamate (R05085, EC 2.6.1.52). Catalysed by phosphoserine aminotransferase: BI364_06360.
(4) O-Phospho-4-hydroxy-L-threonine <=> 2-Amino-3-oxo-4-phosphonooxybutyrate. O-Phospho-4-hydroxy-L-threonine + NAD+ <=> 2-Amino-3-oxo-4-phosphonooxybutyrate + NADH + H+ (R05681, EC 1.1.1.262). Catalysed by 4-hydroxythreonine-4-phosphate dehydrogenase: BI364_13305.
(5) 2-Amino-3-oxo-4-phosphonooxybutyrate <=> 3-Amino-2-oxopropyl phosphate. 2-Amino-3-oxo-4-phosphonooxybutyrate <=> 3-Amino-2-oxopropyl phosphate + CO2 (R07406, EC 1.1.1.262). Catalysed by 4-hydroxythreonine-4-phosphate dehydrogenase: BI364_13305.
(6) 3-Amino-2-oxopropyl phosphate <=> Pyridoxine phosphate. 3-Amino-2-oxopropyl phosphate + 1-Deoxy-D-xylulose 5-phosphate <=> Pyridoxine phosphate + Orthophosphate + 2 H2O (R05838, EC 2.6.99.2). Catalysed by pyridoxine 5-phosphate synthase: BI364_06050.
(7) Pyridoxine phosphate <=> Pyridoxal phosphate. Reaction R00278. No gene is listed for this step.

Adenine ribonucleotide degradation, AMP => Urate (module M00958, partly present):
(1) AMP <=> IMP. Reaction R00181. No gene is listed for this step.
(2) IMP <=> Inosine. IMP + H2O <=> Inosine + Orthophosphate (R01126, EC 3.1.3.5). Catalysed by 5'/3'-nucleotidase: BI364_09615.
(3) From the substrate of step 1: AMP <=> Adenosine. AMP + H2O <=> Adenosine + Orthophosphate (R00183, EC 3.1.3.5). Catalysed by 5'/3'-nucleotidase: BI364_09615.
(4) Adenosine <=> Inosine. Adenosine + H2O <=> Inosine + Ammonia (R01560, EC 3.5.4.4). Catalysed by purine-nucleoside/S-methyl-5'-thioadenosine phosphorylase / adenosine deaminase: BI364_14340.
(5) Inosine <=> Hypoxanthine. Inosine + Orthophosphate <=> Hypoxanthine + alpha-D-Ribose 1-phosphate (R01863, EC 2.4.2.1). Catalysed by purine-nucleoside/S-methyl-5'-thioadenosine phosphorylase / adenosine deaminase: BI364_14340.
(6) Hypoxanthine <=> Xanthine. Reaction R01768 or R01769. No gene is listed for this step.
(7) Xanthine <=> Urate. Reaction R02103 or R02107. No gene is listed for this step.

Tyrosine biosynthesis, chorismate => HPP => tyrosine (module M00025, partly present):
(1) Chorismate <=> Prephenate (R01715, EC 5.4.99.5). Catalysed by chorismate mutase / prephenate dehydratase: BI364_06365.
(2) Prephenate <=> 3-(4-Hydroxyphenyl)pyruvate. Prephenate + NAD+ <=> 3-(4-Hydroxyphenyl)pyruvate + CO2 + NADH + H+ (R01728, EC 1.3.1.12). Catalysed by prephenate dehydrogenase: BI364_06370.
(3) 3-(4-Hydroxyphenyl)pyruvate <=> L-Tyrosine. L-Tyrosine + 2-Oxoglutarate <=> 3-(4-Hydroxyphenyl)pyruvate + L-Glutamate (R00734, EC 2.6.1.1, 2.6.1.9). Catalysed by aspartate aminotransferase: BI364_07580; histidinol-phosphate aminotransferase: BI364_06745.

GABA (gamma-Aminobutyrate) shunt (module M00027, partly present):
(1) L-Glutamate <=> 4-Aminobutanoate. L-Glutamate <=> 4-Aminobutanoate + CO2 (R00261, EC 4.1.1.15). Catalysed by glutamate decarboxylase: BI364_04395.
(2) 4-Aminobutanoate <=> Succinate semialdehyde. Reaction R01648 or R10178. No gene is listed for this step.
(3) Succinate semialdehyde <=> Succinate. Succinate semialdehyde + NAD+ + H2O <=> Succinate + NADH + H+ (R00713, EC 1.2.1.16). Catalysed by succinate-semialdehyde dehydrogenase / glutarate-semialdehyde dehydrogenase: BI364_02920, BI364_03105. Alternatively: Succinate semialdehyde + NADP+ + H2O <=> Succinate + NADPH + H+ (R00714, EC 1.2.1.16, 1.2.1.79). Catalysed by succinate-semialdehyde dehydrogenase / glutarate-semialdehyde dehydrogenase: BI364_02920, BI364_03105.

C10-C20 isoprenoid biosynthesis, bacteria (module M00364, partly present):
(1) Dimethylallyl diphosphate + Isopentenyl diphosphate <=> Geranyl diphosphate. Dimethylallyl diphosphate + Isopentenyl diphosphate <=> Diphosphate + Geranyl diphosphate (R01658, EC 2.5.1.1). Catalysed by geranylgeranyl diphosphate synthase, type II: BI364_11990.
(2) Geranyl diphosphate + Isopentenyl diphosphate <=> trans,trans-Farnesyl diphosphate. Geranyl diphosphate + Isopentenyl diphosphate <=> Diphosphate + trans,trans-Farnesyl diphosphate (R02003, EC 2.5.1.10). Catalysed by geranylgeranyl diphosphate synthase, type II: BI364_11990.
(3) trans,trans-Farnesyl diphosphate + Isopentenyl diphosphate <=> Geranylgeranyl diphosphate. trans,trans-Farnesyl diphosphate + Isopentenyl diphosphate <=> Diphosphate + Geranylgeranyl diphosphate (R02061, EC 2.5.1.29). Catalysed by geranylgeranyl diphosphate synthase, type II: BI364_11990.

Guanine ribonucleotide biosynthesis, IMP => GDP,GTP (module M00050, partly present):
(1) IMP <=> Xanthosine 5'-phosphate. IMP + NAD+ + H2O <=> Xanthosine 5'-phosphate + NADH + H+ (R01130, EC 1.1.1.205). Catalysed by IMP dehydrogenase: BI364_08135.
(2) Xanthosine 5'-phosphate <=> GMP. Reaction R01230 or R01231. No gene is listed for this step.
(3) GMP <=> GDP. ATP + GMP <=> ADP + GDP (R00332, EC 2.7.4.8). Catalysed by guanylate kinase: BI364_00455.
(4) GDP <=> GTP. ATP + GDP <=> ADP + GTP (R00330, EC 2.7.4.6). Catalysed by nucleoside-diphosphate kinase: BI364_09850.

ADP-LDmanHep biosynthesis, sedoheptulose-7P => ADP-LDmanHep (module M00064, partly present):
(1) Sedoheptulose 7-phosphate <=> D-glycero-beta-D-manno-Heptose 7-phosphate (R05645, EC 5.3.1.28). Catalysed by D-sedoheptulose 7-phosphate isomerase: BI364_14610.
(2) D-glycero-beta-D-manno-Heptose 7-phosphate <=> D-glycero-beta-D-manno-Heptose 1,7-bisphosphate. Reaction R05646. No gene is listed for this step.
(3) D-glycero-beta-D-manno-Heptose 1,7-bisphosphate <=> D-glycero-beta-D-manno-Heptose 1-phosphate. D-glycero-beta-D-manno-Heptose 1,7-bisphosphate + H2O <=> D-glycero-beta-D-manno-Heptose 1-phosphate + Orthophosphate (R05647, EC 3.1.3.82). Catalysed by D-glycero-D-manno-heptose 1,7-bisphosphate phosphatase: BI364_16105.
(4) D-glycero-beta-D-manno-Heptose 1-phosphate <=> ADP-D-glycero-beta-D-manno-heptose. Reaction R05644. No gene is listed for this step.
(5) ADP-D-glycero-beta-D-manno-heptose <=> ADP-L-glycero-beta-D-manno-heptose (R05176, EC 5.1.3.20). Catalysed by ADP-L-glycero-D-manno-heptose 6-epimerase: BI364_02705.

C1-unit interconversion, prokaryotes (module M00140, partly present):
(1) Tetrahydrofolate <=> 5,10-Methylenetetrahydrofolate. Reaction R00945 (glyA), as in step 1 of module M00346.
(2) 5,10-Methylenetetrahydrofolate <=> 5,10-Methenyltetrahydrofolate. 5,10-Methylenetetrahydrofolate + NADP+ <=> 5,10-Methenyltetrahydrofolate + NADPH (R01220, EC 1.5.1.5). Catalysed by methylenetetrahydrofolate dehydrogenase (NADP+) / methenyltetrahydrofolate cyclohydrolase: BI364_05520.
(3) 5,10-Methenyltetrahydrofolate <=> 10-Formyltetrahydrofolate. 5,10-Methenyltetrahydrofolate + H2O <=> 10-Formyltetrahydrofolate + H+ (R01655, EC 3.5.4.9). Catalysed by methylenetetrahydrofolate dehydrogenase (NADP+) / methenyltetrahydrofolate cyclohydrolase: BI364_05520.
(4) 10-Formyltetrahydrofolate <=> Tetrahydrofolate. Reaction R00943. No gene is listed for this step.

Assimilatory nitrate reduction, nitrate => ammonia (module M00531, partly present):
(1) Nitrate <=> Nitrite. Nitrite + Acceptor + H2O <=> Nitrate + Reduced acceptor (R00798, EC 1.7.99.-). Catalysed by nitrate reductase / nitrite oxidoreductase, alpha subunit: BI364_05035; nitrate reductase / nitrite oxidoreductase, beta subunit: BI364_05030; nitrate reductase gamma subunit: BI364_05020.
(2) Nitrite <=> Ammonia. Ammonia + 3 NAD+ + 2 H2O <=> Nitrite + 3 NADH + 3 H+ (R00787, EC 1.7.1.4). Catalysed by nitrite reductase [NAD(P)H] small subunit: BI364_05265; nitrite reductase [NAD(P)H] large subunit: BI364_05260, BI364_15200. Alternatively: Ammonia + 3 NADP+ + 2 H2O <=> Nitrite + 3 NADPH + 3 H+ (R00789, EC 1.7.1.4). Catalysed by nitrite reductase [NAD(P)H] small subunit: BI364_05265; nitrite reductase [NAD(P)H] large subunit: BI364_05260, BI364_15200.

Leucine biosynthesis, 2-oxoisovalerate => 2-oxoisocaproate (module M00432, partly present):
(1) 3-Methyl-2-oxobutanoic acid + Acetyl-CoA <=> alpha-Isopropylmalate. alpha-Isopropylmalate + CoA <=> Acetyl-CoA + 3-Methyl-2-oxobutanoic acid + H2O (R01213, EC 2.3.3.13). Catalysed by 2-isopropylmalate synthase: BI364_10890, BI364_16585.
(2) alpha-Isopropylmalate => (2R,3S)-3-Isopropylmalate. alpha-Isopropylmalate <=> 2-Isopropylmaleate + H2O (R03968, EC 4.2.1.33). Catalysed by 3-isopropylmalate/(R)-2-methylmalate dehydratase large subunit: BI364_05385; 3-isopropylmalate/(R)-2-methylmalate dehydratase small subunit: BI364_05390. Then: (2R,3S)-3-Isopropylmalate <=> 2-Isopropylmaleate + H2O (R04001, EC 4.2.1.33). Catalysed by 3-isopropylmalate/(R)-2-methylmalate dehydratase large subunit: BI364_05385; 3-isopropylmalate/(R)-2-methylmalate dehydratase small subunit: BI364_05390.
(3) (2R,3S)-3-Isopropylmalate <=> 4-Methyl-2-oxopentanoate. Reaction R04426 then R01652. No gene is listed for this step.

Glycogen biosynthesis, glucose-1P => glycogen/starch (module M00854, partly present):
(1) D-Glucose 1-phosphate <=> UDP-glucose. Reaction R00289 (BI364_06410), as in step 3 of module M00549.
(2) UDP-glucose <=> Amylose. Reaction R00292. No gene is listed for this step.
(3) From the substrate of step 1: D-Glucose 1-phosphate <=> ADP-glucose. ATP + D-Glucose 1-phosphate <=> Diphosphate + ADP-glucose (R00948, EC 2.7.7.27). Catalysed by glucose-1-phosphate adenylyltransferase: BI364_08415.
(4) ADP-glucose <=> Amylose. Reaction R02421. No gene is listed for this step.
(5) Amylose <=> Starch (R02110, EC 2.4.1.18). Catalysed by 1,4-alpha-glucan branching enzyme: BI364_08410.

Guanine ribonucleotide degradation, GMP => Urate (module M00959, partly present):
(1) GMP <=> Guanosine. GMP + H2O <=> Guanosine + Orthophosphate (R01227, EC 3.1.3.5). Catalysed by 5'/3'-nucleotidase: BI364_09615.
(2) Guanosine <=> Guanine. Guanosine + Orthophosphate <=> Guanine + alpha-D-Ribose 1-phosphate (R02147, EC 2.4.2.1). Catalysed by purine-nucleoside/S-methyl-5'-thioadenosine phosphorylase / adenosine deaminase: BI364_14340.
(3) Guanine <=> Xanthine. Guanine + H2O <=> Xanthine + Ammonia (R01676, EC 3.5.4.3). Catalysed by guanine deaminase: BI364_02005.
(4) Xanthine <=> Urate. Reaction R02103 or R02107. No gene is listed for this step.

Thiamine salvage pathway, HMP/HET => TMP (module M00899, partly present):
(1) 5-(2-Hydroxyethyl)-4-methylthiazole <=> 4-Methyl-5-(2-phosphooxyethyl)thiazole. Reaction R04448. No gene is listed for this step.
(2) New starting compound: 4-Amino-5-hydroxymethyl-2-methylpyrimidine <=> 4-Amino-2-methyl-5-(phosphooxymethyl)pyrimidine. ATP + 4-Amino-5-hydroxymethyl-2-methylpyrimidine <=> ADP + 4-Amino-2-methyl-5-(phosphooxymethyl)pyrimidine (R03471, EC 2.7.1.49). Catalysed by hydroxymethylpyrimidine/phosphomethylpyrimidine kinase: BI364_14815.
(3) 4-Amino-2-methyl-5-(phosphooxymethyl)pyrimidine <=> 4-Amino-5-hydroxymethyl-2-methylpyrimidine diphosphate. Reaction R04509 (BI364_14815), as in step 7 of module M00895.
(4) 4-Amino-5-hydroxymethyl-2-methylpyrimidine diphosphate + 4-Methyl-5-(2-phosphooxyethyl)thiazole <=> Thiamin monophosphate. 4-Amino-5-hydroxymethyl-2-methylpyrimidine diphosphate + 4-Methyl-5-(2-phosphooxyethyl)thiazole <=> Diphosphate + Thiamin monophosphate (R03223, EC 2.5.1.3). Catalysed by thiamine-phosphate pyrophosphorylase: BI364_14820.

Ergothioneine biosynthesis, bacteria, histidine => ergothioneine (module M01062, partly present):
(1) L-Glutamate + L-Cysteine <=> gamma-L-Glutamyl-L-cysteine. Reaction R00894 (BI364_14155), as in step 1 of module M00118.
(2) New starting compound: L-Histidine <=> Hercynine. L-Histidine + 3 S-Adenosyl-L-methionine + H+ <=> Hercynine + 3 S-Adenosyl-L-homocysteine (R01169, EC 2.1.1.44). Catalysed by L-histidine Nalpha-methyltransferase: BI364_03780, BI364_08295.
(3) gamma-L-Glutamyl-L-cysteine + Hercynine <=> gamma-L-Glutamyl-S-(hercyn-2-yl)-L-cysteine S-oxide. Reaction R11013. No gene is listed for this step.
(4) gamma-L-Glutamyl-S-(hercyn-2-yl)-L-cysteine S-oxide <=> S-(Hercyn-2-yl)-L-cysteine S-oxide. gamma-L-Glutamyl-S-(hercyn-2-yl)-L-cysteine S-oxide + H2O <=> S-(Hercyn-2-yl)-L-cysteine S-oxide + L-Glutamate (R11021, EC 3.5.1.118). Catalysed by gamma-glutamyl hercynylcysteine S-oxide hydrolase: BI364_03775.
(5) S-(Hercyn-2-yl)-L-cysteine S-oxide <=> Ergothioneine. Reaction R11023. No gene is listed for this step.

UDP-MurNAc biosynthesis, anhMurNAc => UDP-MurNAc (module M00996, partly present):
(1) 1,6-Anhydro-N-acetyl-beta-muramate <=> N-Acetylmuramic acid 6-phosphate. Reaction R12755. No gene is listed for this step.
(2) N-Acetylmuramic acid 6-phosphate <=> N-Acetylmuramate. N-Acetylmuramic acid 6-phosphate + H2O <=> N-Acetylmuramate + Orthophosphate (R11785, EC 3.1.3.105). Catalysed by N-acetyl-D-muramate 6-phosphate phosphatase: BI364_06330.
(3) N-Acetylmuramate <=> N-Acetylmuramic acid alpha-1-phosphate. N-Acetylmuramate + ATP <=> N-Acetylmuramic acid alpha-1-phosphate + ADP (R11024, EC 2.7.1.221). Catalysed by N-acetylmuramate 1-kinase: BI364_13215.
(4) N-Acetylmuramic acid alpha-1-phosphate <=> UDP-N-acetylmuramate. N-Acetylmuramic acid alpha-1-phosphate + UTP <=> UDP-N-acetylmuramate + Diphosphate (R11025, EC 2.7.7.99). Catalysed by N-acetyl-alpha-D-muramate 1-phosphate uridylyltransferase: BI364_13220.

Glycogen degradation, glycogen => glucose-6P (module M00855, partly present):
(1) Starch <=> D-Glucose 1-phosphate. Starch + Orthophosphate <=> Amylose + D-Glucose 1-phosphate (R02111, EC 2.4.1.1). Catalysed by glycogen phosphorylase: BI364_02475, BI364_06635, BI364_10315; 4-alpha-glucanotransferase: BI364_08425.
(2) D-Glucose 1-phosphate <=> D-Glucose 6-phosphate (R08639, EC 5.4.2.2). Catalysed by phosphoglucomutase: BI364_08985, BI364_09320; phosphomannomutase / phosphoglucomutase: BI364_00580.

GDP-DDmanHep biosynthesis, sedoheptulose-7P => GDP-DDmanHep (module M01028, partly present):
(1) Sedoheptulose 7-phosphate <=> D-glycero-alpha-D-manno-Heptose 7-phosphate (R09769, EC 5.3.1.28). Catalysed by D-sedoheptulose 7-phosphate isomerase: BI364_14610.
(2) D-glycero-alpha-D-manno-Heptose 7-phosphate <=> D-glycero-alpha-D-manno-Heptose 1,7-bisphosphate. Reaction R09770. No gene is listed for this step.
(3) D-glycero-alpha-D-manno-Heptose 1,7-bisphosphate <=> D-glycero-alpha-D-manno-Heptose 1-phosphate. D-glycero-alpha-D-manno-Heptose 1,7-bisphosphate + H2O <=> D-glycero-alpha-D-manno-Heptose 1-phosphate + Orthophosphate (R09771, EC 3.1.3.83). Catalysed by D-glycero-D-manno-heptose 1,7-bisphosphate phosphatase: BI364_16105.
(4) D-glycero-alpha-D-manno-Heptose 1-phosphate <=> GDP-D-glycero-alpha-D-manno-heptose. Reaction R09772. No gene is listed for this step.

UDP-GalNAcA biosynthesis, UDP-GlcNAc => UDP-GalNAcA (module M01036, partly present):
(1) UDP-N-acetyl-alpha-D-glucosamine <=> UDP-N-acetyl-2-amino-2-deoxy-D-glucuronate. UDP-N-acetyl-alpha-D-glucosamine + 2 NAD+ + H2O <=> UDP-N-acetyl-2-amino-2-deoxy-D-glucuronate + 2 NADH + 2 H+ (R00421, EC 1.1.1.136). Catalysed by UDP-N-acetyl-D-glucosamine/UDP-N-acetyl-D-galactosamine dehydrogenase: BI364_05330.
(2) UDP-N-acetyl-2-amino-2-deoxy-D-glucuronate <=> UDP-N-acetyl-D-galactosaminuronic acid. Reaction R08706. No gene is listed for this step.
(3) From the substrate of step 1: UDP-N-acetyl-alpha-D-glucosamine <=> UDP-N-acetyl-D-galactosamine. Reaction R00418. No gene is listed for this step.
(4) UDP-N-acetyl-D-galactosamine <=> UDP-N-acetyl-D-galactosaminuronic acid. UDP-N-acetyl-D-galactosamine + 2 NAD+ + H2O <=> UDP-N-acetyl-D-galactosaminuronic acid + 2 NADH + 2 H+ (R06894, EC 1.1.1.-). Catalysed by UDP-N-acetyl-D-glucosamine/UDP-N-acetyl-D-galactosamine dehydrogenase: BI364_05330.

Further reactions:
  3-Oxohexanoyl-CoA <=> Butanoyl-CoA + Acetyl-CoA. Acetyl-CoA + Butanoyl-CoA <=> CoA + 3-Oxohexanoyl-CoA (R01177, EC 2.3.1.9). Catalysed by acetyl-CoA C-acetyltransferase: BI364_06195.
  Acetoacetyl-CoA <=> Acetyl-CoA. 2 Acetyl-CoA <=> CoA + Acetoacetyl-CoA (R00238, EC 2.3.1.9). Catalysed by acetyl-CoA C-acetyltransferase: BI364_06195.
  3-Oxopropanoate <=> 3-Hydroxypropanoate. 3-Hydroxypropanoate + NADP+ <=> 3-Oxopropanoate + NADPH + H+ (R09289, EC 1.1.1.-). Catalysed by 3-hydroxy acid dehydrogenase / malonic semialdehyde reductase: BI364_04435.
